P1_B6 (Mvgnu/glyclact): Anaplerotic Reactions
Organism: an organism or community that the file does not name
8 reactions and 10 genes.
The model file names no subsystems; reactions are grouped by the subsystem or pathway that their identifiers have in BiGG, VMH, KEGG or MetaCyc, so a group may be only a fragment of its pathway.

reaction | equation | compartment | EC | gene rule | PMID
Isocitrate lyase | Isocitrate -> Glyoxylate + Succinate | cytosol | 4.1.3.1 | ODOCAPHA_04446 | -
Malate synthase | Acetyl-CoA + Glyoxylate + H2O -> Coenzyme A + H+ + L-Malate | cytosol | 2.3.3.9 | ODOCAPHA_04447 | -
Malic enzyme (NAD) | L-Malate + Nicotinamide adenine dinucleotide -> CO2 + Nicotinamide adenine dinucleotide - reduced + Pyruvate | cytosol | 1.1.1.38, 1.1.1.39 | ODOCAPHA_02702 | -
Malic enzyme (NADP) | L-Malate + Nicotinamide adenine dinucleotide phosphate -> CO2 + Nicotinamide adenine dinucleotide phosphate - reduced + Pyruvate | cytosol | 1.1.1.40 | ODOCAPHA_03811 | -
Inorganic diphosphatase | H2O + Diphosphate -> H+ + 2 Phosphate | cytosol | 3.6.1.1 | ODOCAPHA_02775 or ODOCAPHA_03524 or ODOCAPHA_03779 or ODOCAPHA_04092 | -
Inorganic triphosphatase | H2O + Inorganic triphosphate -> H+ + Phosphate + Diphosphate | cytosol | 3.6.1.25 | ODOCAPHA_03779 or ODOCAPHA_04092 | -
Phosphoenolpyruvate carboxylase | CO2 + H2O + Phosphoenolpyruvate -> H+ + Oxaloacetate + Phosphate | cytosol | 4.1.1.31 | ODOCAPHA_04304 | -
Phosphoenolpyruvate carboxykinase | ATP + Oxaloacetate -> ADP + CO2 + Phosphoenolpyruvate | cytosol | 4.1.1.49 | ODOCAPHA_01472 | -